# DNA replication - Porphyromonas gingivalis ATCC 33277
KEGG pathway pgn03030
Organism: Porphyromonas gingivalis ATCC 33277 (Prokaryotes > Bacteria > Bacteroidota > Porphyromonas)
Derived from the reference map by orthology, which does not show that the pathway is active here.
Class: Genetic Information Processing > Replication and repair

Genes
  PGN_1388: DNA ligase [K01972; EC 6.5.1.2]
  PGN_1378: replicative DNA helicase [K02314; EC 5.6.2.3]
  PGN_1751: DNA primase [K02316; EC 2.7.7.101]
  PGN_1771: DNA polymerase I [K02335; EC 2.7.7.7]
  PGN_0034: DNA polymerase III alpha subunit [K02337; EC 2.7.7.7]
  PGN_1786: putative DNA polymerase III beta chain [K02338; EC 2.7.7.7]
  PGN_1001: conserved hypothetical protein [K02340; EC 2.7.7.7]
  PGN_1015: putative DNA polymerase III delta prime subunit [K02341; EC 2.7.7.7]
  PGN_0327: putative DNA polymerase III epsilon chain [K02342; EC 2.7.7.7]
  PGN_1785: putative DNA polymerase III epsilon chain [K02342; EC 2.7.7.7]
  PGN_0894: DNA polymerase III, gamma and tau subunits [K02343; EC 2.7.7.7]
  PGN_0369: single-strand DNA-binding protein [K03111]
  PGN_0911: putative ribonuclease H [K03469; EC 3.1.26.4]
  PGN_0767: putative ribonuclease HII [K03470; EC 3.1.26.4]
